One subsystem of SRR9205614.asm1 (Gibbons-Lab/2021_microbiome_course_data), a genome-scale metabolic model of an organism or community that the file does not name: 105 reactions and 15 genes.
The model file names no subsystems; reactions are grouped by the subsystem or pathway that their identifiers have in BiGG, VMH, KEGG or MetaCyc, so a group may be only a fragment of its pathway.

reaction | equation | compartment | EC | gene rule | PMID
2-acyl-glycerophospho-ethanolamine acyltransferase (n-C14:0) | 2-Acyl-sn-glycero-3-phosphoethanolamine (n-C14:0) + ATP + Tetradecanoate (n-C14:0) -> AMP + Phosphatidylethanolamine (ditetradecanoyl, n-C14:0) + Diphosphate | cytosol | - | k141_26_91 or k141_64_42 | -
2-acyl-glycerophospho-ethanolamine acyltransferase (n-C16:0) | 2-Acyl-sn-glycero-3-phosphoethanolamine (n-C16:0) + ATP + Hexadecanoate (n-C16:0) -> AMP + Phosphatidylethanolamine (dihexadecanoyl, n-C16:0) + Diphosphate | cytosol | 2.3.1.40 | k141_26_91 or k141_64_42 | -
2-acyl-glycerophospho-ethanolamine acyltransferase (n-C18:0) | 2-Acyl-sn-glycero-3-phosphoethanolamine (n-C18:0) + ATP + Octadecanoate (n-C18:0) -> AMP + Phosphatidylethanolamine (dioctadecanoyl, n-C18:0) + Diphosphate | cytosol | 2.3.1.40 | k141_26_91 or k141_64_42 | -
2-acyl-glycerophospho-ethanolamine acyltransferase (n-C18:1) | 2-Acyl-sn-glycero-3-phosphoethanolamine (n-C18:1) + ATP + Octadecenoate (n-C18:1) -> AMP + Phosphatidylethanolamine (dioctadec-11-enoyl, n-C18:1) + Diphosphate | cytosol | - | k141_26_91 or k141_64_42 | -
2-acyl-glycerophospho-glycerol acyltransferase (n-C18:1) | 2-Acyl-sn-glycero-3-phosphoglycerol (n-C18:1) + ATP + Octadecenoate (n-C18:1) -> AMP + Phosphatidylglycerol (dioctadec-11-enoyl, n-C18:1) + Diphosphate | cytosol | - | k141_26_91 or k141_64_42 | -
Acyl-(acyl carrier protein):phosphate acyltransferase (C12:0) | Dodecanoyl-ACP (n-C12:0ACP) + H+ + Phosphate -> Acyl carrier protein + Dodecanoly-phosphate (n-C12:0) | cytosol | - | k141_77_47 | -
Acyl-phosphate:glycerol-3-phosphate acyltransferase (C12:0) | Dodecanoly-phosphate (n-C12:0) + Glycerol 3-phosphate -> 1-dodecanoyl-sn-glycerol 3-phosphate + H+ + Phosphate | cytosol | - | - | -
1-tetradecanoyl-sn-glycerol 3-phosphate O-acyltransferase (n-C12:0) | 1-dodecanoyl-sn-glycerol 3-phosphate + Dodecanoyl-ACP (n-C12:0ACP) -> Acyl carrier protein + 1,2-didodecanoyl-sn-glycerol 3-phosphate | cytosol | 2.3.1.51 | k141_101_121 | -
CDP-diacylglycerol synthetase (n-C12:0) | CTP + H+ + 1,2-didodecanoyl-sn-glycerol 3-phosphate -> CDP-1,2-didodecanoylglycerol + Diphosphate | cytosol | 2.7.7.41 | k141_55_133 or k141_87_213 | -
Phosphatidylglycerol synthase (n-C12:0) | CDP-1,2-didodecanoylglycerol + Glycerol 3-phosphate -> CMP + H+ + Phosphatidylglycerophosphate (didodecanoyl, n-C12:0) | cytosol | 2.7.8.5 | - | -
Phosphatidylglycerol phosphate phosphatase (n-C14:0) | H2O + Phosphatidylglycerophosphate (didodecanoyl, n-C12:0) -> Phosphatidylglycerol (didodecanoyl, n-C12:0) + Phosphate | cytosol | 3.1.3.27 | k141_82_221 | -
Phosphatidylserine syntase (n-C12:0) | CDP-1,2-didodecanoylglycerol + L-Serine -> CMP + H+ + Phosphatidylserine (didodecanoyl, n-C12:0) | cytosol | 2.7.8.8 | k141_26_163 | -
Phosphatidylserine decarboxylase (n-C12:0) | H+ + Phosphatidylserine (didodecanoyl, n-C12:0) -> CO2 + Phosphatidylethanolamine (didodecanoyl, n-C12:0) | cytosol | 4.1.1.65 | k141_26_162 | -
Acyl-(acyl carrier protein):phosphate acyltransferase (C14:1) | H+ + Phosphate + Cis-tetradec-7-enoyl-[acyl-carrier protein] (n-C14:1) -> Acyl carrier protein + Tetradecanoyl-phosphate (n-C14:1) | cytosol | - | k141_77_47 | -
Acylphosphatase (C14:1) | H2O + Tetradecanoyl-phosphate (n-C14:1) -> 2 H+ + Phosphate + Tetradecenoate (n-C14:1) | cytosol | - | - | -
2-acyl-glycerophospho-ethanolamine acyltransferase (n-C14:1) | 2-Acyl-sn-glycero-3-phosphoethanolamine (n-C14:1) + ATP + Tetradecenoate (n-C14:1) -> AMP + Phosphatidylethanolamine (ditetradec-7-enoyl, n-C14:1) + Diphosphate | cytosol | - | k141_26_91 or k141_64_42 | -
Acyl-(acyl carrier protein):phosphate acyltransferase (C16:1) | H+ + Cis-hexadec-9-enoyl-[acyl-carrier protein] (n-C16:1) + Phosphate -> Acyl carrier protein + Hexadecanoyl-phosphate (n-C16:1) | cytosol | - | k141_77_47 | -
Acyl-phosphate:glycerol-3-phosphate acyltransferase (C16:1) | Glycerol 3-phosphate + Hexadecanoyl-phosphate (n-C16:1) -> 1-hexadec-9-enoyl-sn-glycerol 3-phosphate + H+ + Phosphate | cytosol | - | - | -
1-hexadec-7-enoyl-sn-glycerol 3-phosphate O-acyltransferase (n-C16:1) | 1-hexadec-9-enoyl-sn-glycerol 3-phosphate + Cis-hexadec-9-enoyl-[acyl-carrier protein] (n-C16:1) -> Acyl carrier protein + 1,2-dihexadec-9-enoyl-sn-glycerol 3-phosphate | cytosol | 2.3.1.51 | k141_101_121 | -
CDP-diacylglycerol synthetase (n-C16:1) | CTP + H+ + 1,2-dihexadec-9-enoyl-sn-glycerol 3-phosphate -> CDP-1,2-dihexadec-9-enoylglycerol + Diphosphate | cytosol | 2.7.7.41 | k141_55_133 or k141_87_213 | -
Phosphatidylglycerol synthase (n-C16:1) | CDP-1,2-dihexadec-9-enoylglycerol + Glycerol 3-phosphate -> CMP + H+ + Phosphatidylglycerophosphate (dihexadec-9-enoyl, n-C16:1) | cytosol | 2.7.8.5 | - | -
Phosphatidylglycerol phosphate phosphatase (n-C16:1) | H2O + Phosphatidylglycerophosphate (dihexadec-9-enoyl, n-C16:1) -> Phosphatidylglycerol (dihexadec-9-enoyl, n-C16:1) + Phosphate | cytosol | 3.1.3.27 | k141_82_221 | -
Phosphatidylserine syntase (n-C16:1) | CDP-1,2-dihexadec-9-enoylglycerol + L-Serine -> CMP + H+ + Phosphatidylserine (dihexadec-9-enoyl, n-C16:1) | cytosol | 2.7.8.8 | k141_26_163 | -
Phosphatidylserine decarboxylase (n-C16:1) | H+ + Phosphatidylserine (dihexadec-9-enoyl, n-C16:1) -> CO2 + Phosphatidylethanolamine (dihexadec-9enoyl, n-C16:1) | cytosol | 4.1.1.65 | k141_26_162 | -
Diacylglycerol kinase (n-C12:0) | 1,2-Diacyl-sn-glycerol (didodecanoyl, n-C12:0) + ATP -> ADP + H+ + 1,2-didodecanoyl-sn-glycerol 3-phosphate | cytosol | - | - | -
Diacylglycerol kinase (n-C14:0) | 1,2-Diacyl-sn-glycerol (ditetradecanoyl, n-C14:0) + ATP -> ADP + H+ + 1,2-ditetradecanoyl-sn-glycerol 3-phosphate | cytosol | - | - | -
CDP-diacylglycerol synthetase (n-C14:0) | CTP + H+ + 1,2-ditetradecanoyl-sn-glycerol 3-phosphate -> CDP-1,2-ditetradecanoylglycerol + Diphosphate | cytosol | 2.7.7.41 | k141_55_133 or k141_87_213 | -
Phosphatidylglycerol synthase (n-C14:0) | CDP-1,2-ditetradecanoylglycerol + Glycerol 3-phosphate -> CMP + H+ + Phosphatidylglycerophosphate (ditetradecanoyl, n-C14:0) | cytosol | - | - | -
Phosphatidylglycerol phosphate phosphatase (n-C14:0) | H2O + Phosphatidylglycerophosphate (ditetradecanoyl, n-C14:0) -> Phosphatidylglycerol (ditetradecanoyl, n-C14:0) + Phosphate | cytosol | - | k141_82_221 | -
Diacylglycerol kinase (n-C16:0) | 1,2-Diacyl-sn-glycerol (dihexadecanoyl, n-C16:0) + ATP -> ADP + H+ + 1,2-dihexadecanoyl-sn-glycerol 3-phosphate | cytosol | 2.7.1.107 | - | -
CDP-diacylglycerol synthetase (n-C16:0) | CTP + H+ + 1,2-dihexadecanoyl-sn-glycerol 3-phosphate -> CDP-1,2-dihexadecanoylglycerol + Diphosphate | cytosol | 2.7.7.41 | k141_55_133 or k141_87_213 | -
CLS | CDP-1,2-dihexadecanoylglycerol + Phosphatidylglycerol (dihexadecanoyl, n-C16:0) <-> Cardiolipin (tetrahexadecanoyl, n-C16:0) + CMP + H+ | cytosol | - | - | -
Cardiolipin synthase (n-C16:0) | 2 Phosphatidylglycerol (dihexadecanoyl, n-C16:0) <-> Cardiolipin (tetrahexadecanoyl, n-C16:0) + Glycerol | cytosol | - | k141_87_245 | -
Phosphatidylglycerol synthase (n-C16:0) | CDP-1,2-dihexadecanoylglycerol + Glycerol 3-phosphate -> CMP + H+ + Phosphatidylglycerophosphate (dihexadecanoyl, n-C16:0) | cytosol | 2.7.8.5 | k141_82_223 | -
Phosphatidylglycerol phosphate phosphatase (n-C16:0) | H2O + Phosphatidylglycerophosphate (dihexadecanoyl, n-C16:0) -> Phosphatidylglycerol (dihexadecanoyl, n-C16:0) + Phosphate | cytosol | 3.1.3.27 | k141_82_221 | -
Diacylglycerol kinase (n-C16:1) | 1,2-Diacyl-sn-glycerol (dihexadec-9-enoyl, n-C16:1) + ATP -> ADP + H+ + 1,2-dihexadec-9-enoyl-sn-glycerol 3-phosphate | cytosol | - | - | -
Diacylglycerol kinase (n-C18:0) | 1,2-Diacyl-sn-glycerol (dioctadecanoyl, n-C18:0) + ATP -> ADP + H+ + 1,2-dioctadecanoyl-sn-glycerol 3-phosphate | cytosol | - | - | -
CDP-diacylglycerol synthetase (n-C18:0) | CTP + H+ + 1,2-dioctadecanoyl-sn-glycerol 3-phosphate -> CDP-1,2-dioctadecanoylglycerol + Diphosphate | cytosol | 2.7.7.41 | k141_55_133 or k141_87_213 | -
Phosphatidylglycerol synthase (n-C18:0) | CDP-1,2-dioctadecanoylglycerol + Glycerol 3-phosphate -> CMP + H+ + Phosphatidylglycerophosphate (dioctadecanoyl, n-C18:0) | cytosol | 2.7.8.5 | - | -
Phosphatidylglycerol phosphate phosphatase (n-C18:0) | H2O + Phosphatidylglycerophosphate (dioctadecanoyl, n-C18:0) -> Phosphatidylglycerol (dioctadecanoyl, n-C18:0) + Phosphate | cytosol | 3.1.3.27 | k141_82_221 | -
Diacylglycerol kinase (n-C18:1) | 1,2-Diacyl-sn-glycerol (dioctadec-11-enoyl, n-C18:1) + ATP -> ADP + H+ + 1,2-dioctadec-11-enoyl-sn-glycerol 3-phosphate | cytosol | - | - | -
CDP-diacylglycerol synthetase (n-C18:1) | CTP + H+ + 1,2-dioctadec-11-enoyl-sn-glycerol 3-phosphate -> CDP-1,2-dioctadec-11-enoylglycerol + Diphosphate | cytosol | 2.7.7.41 | k141_55_133 or k141_87_213 | -
Phosphatidylglycerol synthase (n-C18:1) | CDP-1,2-dioctadec-11-enoylglycerol + Glycerol 3-phosphate -> CMP + H+ + Phosphatidylglycerophosphate (dioctadec-11-enoyl, n-C18:1) | cytosol | 2.7.8.5 | - | -
Phosphatidylglycerol phosphate phosphatase (n-C18:1) | H2O + Phosphatidylglycerophosphate (dioctadec-11-enoyl, n-C18:1) -> Phosphatidylglycerol (dioctadec-11-enoyl, n-C18:1) + Phosphate | cytosol | 3.1.3.27 | k141_82_221 | -
Glycerol 3 phosphate dehydrogenase  NAD | Dihydroxyacetone phosphate + H+ + Nicotinamide adenine dinucleotide - reduced <-> Glycerol 3-phosphate + Nicotinamide adenine dinucleotide | cytosol | 1.1.1.8, 1.1.1.94 | k141_26_54 | -
Glycerol-3-phosphate acyltransferase (C12:0) | Dodecanoyl-ACP (n-C12:0ACP) + Glycerol 3-phosphate -> 1-dodecanoyl-sn-glycerol 3-phosphate + Acyl carrier protein | cytosol | 2.3.1.15 | k141_77_47 | -
Glycerol-3-phosphate acyltransferase (C14:1) | Glycerol 3-phosphate + Cis-tetradec-7-enoyl-[acyl-carrier protein] (n-C14:1) -> 1-tetradec-7-enoyl-sn-glycerol 3-phosphate + Acyl carrier protein | cytosol | 2.3.1.15 | k141_77_47 | -
1-tetradec-7-enoyl-sn-glycerol 3-phosphate O-acyltransferase (n-C14:1) | 1-tetradec-7-enoyl-sn-glycerol 3-phosphate + Cis-tetradec-7-enoyl-[acyl-carrier protein] (n-C14:1) -> Acyl carrier protein + 1,2-ditetradec-7-enoyl-sn-glycerol 3-phosphate | cytosol | 2.3.1.51 | k141_101_121 | -
CDP-diacylglycerol synthetase (n-C14:1) | CTP + H+ + 1,2-ditetradec-7-enoyl-sn-glycerol 3-phosphate -> CDP-1,2-ditetradec-7-enoylglycerol + Diphosphate | cytosol | 2.7.7.41 | k141_55_133 or k141_87_213 | -
Phosphatidylglycerol synthase (n-C14:1) | CDP-1,2-ditetradec-7-enoylglycerol + Glycerol 3-phosphate -> CMP + H+ + Phosphatidylglycerophosphate (ditetradec-7-enoyl, n-C14:1) | cytosol | - | - | -
Phosphatidylglycerol phosphate phosphatase (n-C14:1) | H2O + Phosphatidylglycerophosphate (ditetradec-7-enoyl, n-C14:1) -> Phosphatidylglycerol (ditetradec-7-enoyl, n-C14:1) + Phosphate | cytosol | - | k141_82_221 | -
Phosphatidylserine syntase (n-C14:1) | CDP-1,2-ditetradec-7-enoylglycerol + L-Serine -> CMP + H+ + Phosphatidylserine (ditetradec-7-enoyl, n-C14:1) | cytosol | - | k141_26_163 | -
Phosphatidylserine decarboxylase (n-C14:1) | H+ + Phosphatidylserine (ditetradec-7-enoyl, n-C14:1) -> CO2 + Phosphatidylethanolamine (ditetradec-7-enoyl, n-C14:1) | cytosol | - | k141_26_162 | -
Glycerol-3-phosphate acyltransferase (C16:1) | Glycerol 3-phosphate + Cis-hexadec-9-enoyl-[acyl-carrier protein] (n-C16:1) -> 1-hexadec-9-enoyl-sn-glycerol 3-phosphate + Acyl carrier protein | cytosol | 2.3.1.15 | k141_77_47 | -
Lysophospholipase L2 (2-acylglycerophosphotidate, n-C12:0) | 2-dodecanoyl-sn-glycerol 3-phosphate + H2O -> Dodecanoate (n-C12:0) + Glycerol 3-phosphate + 2 H+ | cytosol | 3.1.1.5 | - | -
2-acyl-glycerophospho-ethanolamine acyltransferase (n-C12:0) | 2-Acyl-sn-glycero-3-phosphoethanolamine (n-C12:0) + ATP + Dodecanoate (n-C12:0) -> AMP + Phosphatidylethanolamine (didodecanoyl, n-C12:0) + Diphosphate | cytosol | - | k141_26_91 or k141_64_42 | -
Lysophospholipase L2 (2-acylglycerophosphotidate, n-C16:1) | 2-hexadec-9-enoyl-sn-glycerol 3-phosphate + H2O -> Glycerol 3-phosphate + 2 H+ + Hexadecenoate (n-C16:1) | cytosol | - | - | -
2-acyl-glycerophospho-ethanolamine acyltransferase (n-C16:1) | 2-Acyl-sn-glycero-3-phosphoethanolamine (n-C16:1) + ATP + Hexadecenoate (n-C16:1) -> AMP + Phosphatidylethanolamine (dihexadec-9enoyl, n-C16:1) + Diphosphate | cytosol | - | k141_26_91 or k141_64_42 | -
Lysophospholipase L2 (2-acylglycerophosphoethanolamine, n-C12:0) | 2-Acyl-sn-glycero-3-phosphoethanolamine (n-C12:0) + H2O -> Dodecanoate (n-C12:0) + Sn-Glycero-3-phosphoethanolamine + H+ | cytosol | - | - | -
Glycerophosphodiester phosphodiesterase (Glycerophosphoethanolamine) | Sn-Glycero-3-phosphoethanolamine + H2O -> Ethanolamine + Glycerol 3-phosphate + H+ | cytosol | 3.1.4.2, 3.1.4.46 | k141_49_31 or k141_49_53 | -
Lysophospholipase L2 (2-acylglycerophosphoethanolamine, n-C14:1) | 2-Acyl-sn-glycero-3-phosphoethanolamine (n-C14:1) + H2O -> Sn-Glycero-3-phosphoethanolamine + H+ + Tetradecenoate (n-C14:1) | cytosol | - | - | -
Lysophospholipase L2 (2-acylglycerophosphoethanolamine, n-C16:1) | 2-Acyl-sn-glycero-3-phosphoethanolamine (n-C16:1) + H2O -> Sn-Glycero-3-phosphoethanolamine + H+ + Hexadecenoate (n-C16:1) | cytosol | - | - | -
Phosphatidylglycerol phosphate phosphatase (periplasm, n-C14:0) | H2O + Phosphatidylglycerophosphate (didodecanoyl, n-C12:0) -> Phosphatidylglycerol (didodecanoyl, n-C12:0) + Phosphate | periplasm | 3.1.3.27 | k141_82_221 | -
Cardiolipin synthase (periplasmic, n-C12:0) | 2 Phosphatidylglycerol (didodecanoyl, n-C12:0) <-> Cardiolipin (tetradodecanoyl, n-C12:0) + Glycerol | periplasm | - | k141_21_144 or k141_87_245 | -
Cardiolipin hydrolase (periplasm, n-C12:0) | Cardiolipin (tetradodecanoyl, n-C12:0) + H2O -> H+ + 1,2-didodecanoyl-sn-glycerol 3-phosphate + Phosphatidylglycerol (didodecanoyl, n-C12:0) | periplasm | - | - | -
Phosphatidate phosphatase (periplasmic, n-C12:0) | H2O + 1,2-didodecanoyl-sn-glycerol 3-phosphate -> 1,2-Diacyl-sn-glycerol (didodecanoyl, n-C12:0) + Phosphate | periplasm | - | - | -
Phospholipase A1 (phosphatidate, n-C12:0) (periplasm) | H2O + 1,2-didodecanoyl-sn-glycerol 3-phosphate -> 2-dodecanoyl-sn-glycerol 3-phosphate + Dodecanoate (n-C12:0) | periplasm | 3.1.1.32 | - | -
Phospholipase A2 (phosphatidate, n-C12:0) (periplasm) | H2O + 1,2-didodecanoyl-sn-glycerol 3-phosphate -> 1-dodecanoyl-sn-glycerol 3-phosphate + Dodecanoate (n-C12:0) + H+ | periplasm | 3.1.1.4 | - | -
Lysophospholipase L1 (2-acylglycerophosphotidate, n-C12:0) (periplasm) | 1-dodecanoyl-sn-glycerol 3-phosphate + H2O -> Dodecanoate (n-C12:0) + Glycerol 3-phosphate + H+ | periplasm | 3.1.1.5 | - | -
Cardiolipin synthase (periplasmic, n-C14:0) | 2 Phosphatidylglycerol (ditetradecanoyl, n-C14:0) <-> Cardiolipin (tetratetradecanoyl, n-C14:0) + Glycerol | periplasm | - | k141_21_144 or k141_87_245 | -
Cardiolipin hydrolase (periplasm, n-C14:0) | Cardiolipin (tetratetradecanoyl, n-C14:0) + H2O -> H+ + 1,2-ditetradecanoyl-sn-glycerol 3-phosphate + Phosphatidylglycerol (ditetradecanoyl, n-C14:0) | periplasm | - | - | -
Phosphatidate phosphatase (periplasmic, n-C14:0) | H2O + 1,2-ditetradecanoyl-sn-glycerol 3-phosphate -> 1,2-Diacyl-sn-glycerol (ditetradecanoyl, n-C14:0) + Phosphate | periplasm | - | - | -
Cardiolipin synthase (periplasmic, n-C14:1) | 2 Phosphatidylglycerol (ditetradec-7-enoyl, n-C14:1) <-> Cardiolipin (tetratetradec-7-enoyl, n-C14:1) + Glycerol | periplasm | - | k141_21_144 or k141_87_245 | -
Cardiolipin hydrolase (periplasm, n-C14:1) | Cardiolipin (tetratetradec-7-enoyl, n-C14:1) + H2O -> H+ + 1,2-ditetradec-7-enoyl-sn-glycerol 3-phosphate + Phosphatidylglycerol (ditetradec-7-enoyl, n-C14:1) | periplasm | - | - | -
Phospholipase A2 (phosphatidate, n-C14:1) (periplasm) | H2O + 1,2-ditetradec-7-enoyl-sn-glycerol 3-phosphate -> 1-tetradec-7-enoyl-sn-glycerol 3-phosphate + H+ + Tetradecenoate (n-C14:1) | periplasm | 3.1.1.4 | - | -
Lysophospholipase L1 (2-acylglycerophosphotidate, n-C14:1) (periplasm) | 1-tetradec-7-enoyl-sn-glycerol 3-phosphate + H2O -> Glycerol 3-phosphate + H+ + Tetradecenoate (n-C14:1) | periplasm | 3.1.1.5 | - | -
Cardiolipin synthase (periplasmic, n-C16:0) | 2 Phosphatidylglycerol (dihexadecanoyl, n-C16:0) <-> Cardiolipin (tetrahexadecanoyl, n-C16:0) + Glycerol | periplasm | - | k141_21_144 or k141_87_245 | -
Cardiolipin hydrolase (periplasm, n-C16:0) | Cardiolipin (tetrahexadecanoyl, n-C16:0) + H2O -> H+ + 1,2-dihexadecanoyl-sn-glycerol 3-phosphate + Phosphatidylglycerol (dihexadecanoyl, n-C16:0) | periplasm | - | - | -
Phosphatidate phosphatase (periplasmic, n-C16:0) | H2O + 1,2-dihexadecanoyl-sn-glycerol 3-phosphate -> 1,2-Diacyl-sn-glycerol (dihexadecanoyl, n-C16:0) + Phosphate | periplasm | 3.1.3.4 | - | -
Cardiolipin synthase (periplasmic, n-C16:1) | 2 Phosphatidylglycerol (dihexadec-9-enoyl, n-C16:1) <-> Cardiolipin (tetrahexadec-9-enoyl, n-C16:1) + Glycerol | periplasm | - | k141_21_144 or k141_87_245 | -
Cardiolipin hydrolase (periplasm, n-C16:1) | Cardiolipin (tetrahexadec-9-enoyl, n-C16:1) + H2O -> H+ + 1,2-dihexadec-9-enoyl-sn-glycerol 3-phosphate + Phosphatidylglycerol (dihexadec-9-enoyl, n-C16:1) | periplasm | - | - | -
Phosphatidate phosphatase (periplasmic, n-C16:1) | H2O + 1,2-dihexadec-9-enoyl-sn-glycerol 3-phosphate -> 1,2-Diacyl-sn-glycerol (dihexadec-9-enoyl, n-C16:1) + Phosphate | periplasm | - | - | -
Phospholipase A1 (phosphatidate, n-C16:1) (periplasm) | H2O + 1,2-dihexadec-9-enoyl-sn-glycerol 3-phosphate -> 2-hexadec-9-enoyl-sn-glycerol 3-phosphate + Hexadecenoate (n-C16:1) | periplasm | - | - | -
Phospholipase A2 (phosphatidate, n-C16:1) (periplasm) | H2O + 1,2-dihexadec-9-enoyl-sn-glycerol 3-phosphate -> 1-hexadec-9-enoyl-sn-glycerol 3-phosphate + H+ + Hexadecenoate (n-C16:1) | periplasm | - | - | -
Lysophospholipase L1 (2-acylglycerophosphotidate, n-C16:1) (periplasm) | 1-hexadec-9-enoyl-sn-glycerol 3-phosphate + H2O -> Glycerol 3-phosphate + H+ + Hexadecenoate (n-C16:1) | periplasm | - | - | -
Cardiolipin synthase (periplasmic, n-C18:0) | 2 Phosphatidylglycerol (dioctadecanoyl, n-C18:0) <-> Cardiolipin (tetraoctadecanoyl, n-C18:0) + Glycerol | periplasm | - | k141_21_144 or k141_87_245 | -
Cardiolipin hydrolase (periplasm, n-C18:0) | Cardiolipin (tetraoctadecanoyl, n-C18:0) + H2O -> H+ + 1,2-dioctadecanoyl-sn-glycerol 3-phosphate + Phosphatidylglycerol (dioctadecanoyl, n-C18:0) | periplasm | - | - | -
Phosphatidate phosphatase (periplasmic, n-C18:0) | H2O + 1,2-dioctadecanoyl-sn-glycerol 3-phosphate -> 1,2-Diacyl-sn-glycerol (dioctadecanoyl, n-C18:0) + Phosphate | periplasm | - | - | -
Cardiolipin synthase (periplasmic, n-C18:1) | 2 Phosphatidylglycerol (dioctadec-11-enoyl, n-C18:1) <-> Cardiolipin (tetraoctadec-11-enoyl, n-C18:1) + Glycerol | periplasm | - | k141_21_144 or k141_87_245 | -
Cardiolipin hydrolase (periplasm, n-C18:1) | Cardiolipin (tetraoctadec-11-enoyl, n-C18:1) + H2O -> H+ + 1,2-dioctadec-11-enoyl-sn-glycerol 3-phosphate + Phosphatidylglycerol (dioctadec-11-enoyl, n-C18:1) | periplasm | - | - | -
Phosphatidate phosphatase (periplasmic, n-C18:1) | H2O + 1,2-dioctadec-11-enoyl-sn-glycerol 3-phosphate -> 1,2-Diacyl-sn-glycerol (dioctadec-11-enoyl, n-C18:1) + Phosphate | periplasm | - | - | -
Phospholipase A1 (phosphatidylglycerol, n-C18:1) (periplasm) | H2O + Phosphatidylglycerol (dioctadec-11-enoyl, n-C18:1) -> 2-Acyl-sn-glycero-3-phosphoglycerol (n-C18:1) + H+ + Octadecenoate (n-C18:1) | periplasm | - | - | -
Phosphatidylglycerol phosphate phosphatase (periplasm, n-C14:0) | H2O + Phosphatidylglycerophosphate (ditetradecanoyl, n-C14:0) -> Phosphatidylglycerol (ditetradecanoyl, n-C14:0) + Phosphate | periplasm | - | k141_82_221 | -
Phosphatidylglycerol phosphate phosphatase (periplasm, n-C14:1) | H2O + Phosphatidylglycerophosphate (ditetradec-7-enoyl, n-C14:1) -> Phosphatidylglycerol (ditetradec-7-enoyl, n-C14:1) + Phosphate | periplasm | - | k141_82_221 | -
Phosphatidylglycerol phosphate phosphatase (periplasm, n-C16:0) | H2O + Phosphatidylglycerophosphate (dihexadecanoyl, n-C16:0) -> Phosphatidylglycerol (dihexadecanoyl, n-C16:0) + Phosphate | periplasm | 3.1.3.27 | k141_82_221 | -
Phosphatidylglycerol phosphate phosphatase (periplasm, n-C16:1) | H2O + Phosphatidylglycerophosphate (dihexadec-9-enoyl, n-C16:1) -> Phosphatidylglycerol (dihexadec-9-enoyl, n-C16:1) + Phosphate | periplasm | 3.1.3.27 | k141_82_221 | -
Phosphatidylglycerol phosphate phosphatase (periplasm, n-C18:0) | H2O + Phosphatidylglycerophosphate (dioctadecanoyl, n-C18:0) -> Phosphatidylglycerol (dioctadecanoyl, n-C18:0) + Phosphate | periplasm | 3.1.3.27 | k141_82_221 | -
Phosphatidylglycerol phosphate phosphatase (periplasm, n-C18:1) | H2O + Phosphatidylglycerophosphate (dioctadec-11-enoyl, n-C18:1) -> Phosphatidylglycerol (dioctadec-11-enoyl, n-C18:1) + Phosphate | periplasm | 3.1.3.27 | k141_82_221 | -
Phospholipase A1 (phosphatidylethanolamine, n-C12:0) (periplasm) | H2O + Phosphatidylethanolamine (didodecanoyl, n-C12:0) -> 2-Acyl-sn-glycero-3-phosphoethanolamine (n-C12:0) + Dodecanoate (n-C12:0) + H+ | periplasm | - | - | -
Phospholipase A1 (phosphatidylethanolamine, n-C14:0) (periplasm) | H2O + Phosphatidylethanolamine (ditetradecanoyl, n-C14:0) -> 2-Acyl-sn-glycero-3-phosphoethanolamine (n-C14:0) + H+ + Tetradecanoate (n-C14:0) | periplasm | - | - | -
Phospholipase A1 (phosphatidylethanolamine, n-C14:1) (periplasm) | H2O + Phosphatidylethanolamine (ditetradec-7-enoyl, n-C14:1) -> 2-Acyl-sn-glycero-3-phosphoethanolamine (n-C14:1) + H+ + Tetradecenoate (n-C14:1) | periplasm | - | - | -
Phospholipase A1 (phosphatidylethanolamine, n-C16:0) (periplasm) | H2O + Phosphatidylethanolamine (dihexadecanoyl, n-C16:0) -> 2-Acyl-sn-glycero-3-phosphoethanolamine (n-C16:0) + H+ + Hexadecanoate (n-C16:0) | periplasm | 3.1.1.32 | - | -
Phospholipase A1 (phosphatidylethanolamine, n-C16:1) (periplasm) | H2O + Phosphatidylethanolamine (dihexadec-9enoyl, n-C16:1) -> 2-Acyl-sn-glycero-3-phosphoethanolamine (n-C16:1) + H+ + Hexadecenoate (n-C16:1) | periplasm | - | - | -
Phospholipase A1 (phosphatidylethanolamine, n-C18:0) (periplasm) | H2O + Phosphatidylethanolamine (dioctadecanoyl, n-C18:0) -> 2-Acyl-sn-glycero-3-phosphoethanolamine (n-C18:0) + H+ + Octadecanoate (n-C18:0) | periplasm | 3.1.1.32 | - | -
Phospholipase A1 (phosphatidylethanolamine, n-C18:1) (periplasm) | H2O + Phosphatidylethanolamine (dioctadec-11-enoyl, n-C18:1) -> 2-Acyl-sn-glycero-3-phosphoethanolamine (n-C18:1) + H+ + Octadecenoate (n-C18:1) | periplasm | - | - | -

Subsystem: Glycerophospholipid metabolism